GCF_039521305.1 (pascalaldo/bigg_models_data): Threonine and Lysine Metabolism
Organism: an organism or community that the file does not name
13 reactions and 20 genes.
The model file names no subsystems; reactions are grouped by the subsystem or pathway that their identifiers have in BiGG, VMH, KEGG or MetaCyc, so a group may be only a fragment of its pathway.

1. Aspartate kinase (ASPK), EC 2.7.2.4
   L-Aspartate + ATP ⇌ 4-Phospho-L-aspartate + ADP  (cytosol)
   Genes: CLOINNGCF_039521305_02560 or CLOINNGCF_039521305_05695 or CLOINNGCF_039521305_14020 or CLOINNGCF_039521305_16360

2. Aspartate-semialdehyde dehydrogenase (ASAD), EC 1.2.1.11
   L-Aspartate 4-semialdehyde + NADP+ + Phosphate ⇌ 4-Phospho-L-aspartate + H+ + NADPH  (cytosol)
   Genes: CLOINNGCF_039521305_02565

3. Homoserine dehydrogenase (NADPH) (HSDy), EC 1.1.1.3
   L-Homoserine + NADP+ ⇌ L-Aspartate 4-semialdehyde + H+ + NADPH  (cytosol)
   Genes: CLOINNGCF_039521305_02555

4. Dihydrodipicolinate synthase (DHDPS)
   L-Aspartate 4-semialdehyde + Pyruvate → 2,3-Dihydrodipicolinate + 2 H2O + H+  (cytosol)
   Genes: CLOINNGCF_039521305_05685 or CLOINNGCF_039521305_10730 or CLOINNGCF_039521305_18245

5. Dihydrodipicolinate reductase (NADPH) (DHDPRy), EC 1.3.1.26
   2,3-Dihydrodipicolinate + H+ + NADPH → NADP+ + 2,3,4,5-Tetrahydrodipicolinate  (cytosol)
   Genes: CLOINNGCF_039521305_05680

6. Tetrahydrodipicolinate succinylase (THDPS), EC 2.3.1.117
   H2O + Succinyl-CoA + 2,3,4,5-Tetrahydrodipicolinate → CoA + N-Succinyl-2-L-amino-6-oxoheptanedioate  (cytosol)
   Genes: CLOINNGCF_039521305_05675

7. Succinyldiaminopimelate transaminase (SDPTA), EC 2.6.1.17
   2-Oxoglutarate + N-Succinyl-LL-2,6-diaminoheptanedioate ⇌ L-Glutamate + N-Succinyl-2-L-amino-6-oxoheptanedioate  (cytosol)
   Genes: CLOINNGCF_039521305_02410 or CLOINNGCF_039521305_15725

8. Homoserine kinase (HSK), EC 2.7.1.39
   ATP + L-Homoserine → ADP + H+ + O-Phospho-L-homoserine  (cytosol)
   Genes: CLOINNGCF_039521305_02545

9. Threonine synthase (THRS), EC 4.2.3.1
   H2O + O-Phospho-L-homoserine → Phosphate + L-Threonine  (cytosol)
   Genes: CLOINNGCF_039521305_02550

10. Threonine aldolase (THRA), EC 4.1.2.48, 4.1.2.5
   L-Threonine → Acetaldehyde + Glycine  (cytosol)
   Genes: CLOINNGCF_039521305_02330

11. Succinyl-diaminopimelate desuccinylase (SDPDS), EC 3.5.1.18
   H2O + N-Succinyl-LL-2,6-diaminoheptanedioate → LL-2,6-Diaminoheptanedioate + Succinate  (cytosol)
   Genes: CLOINNGCF_039521305_05715 or CLOINNGCF_039521305_10785

12. Diaminopimelate epimerase (DAPE), EC 5.1.1.7
   LL-2,6-Diaminoheptanedioate ⇌ Meso-2,6-Diaminoheptanedioate  (cytosol)
   Genes: CLOINNGCF_039521305_05690

13. Diaminopimelate decarboxylase (DAPDC), EC 4.1.1.20
   Meso-2,6-Diaminoheptanedioate + H+ → CO2 + L-Lysine  (cytosol)
   Genes: CLOINNGCF_039521305_05700